Porphyrin and chlorophyll metabolism in Chlamydia trachomatis IU824
Subsystem of Path2Models BMID000000142245, a genome-scale metabolic model of Chlamydia trachomatis IU824. It holds 13 reactions and 20 genes.
The model assigns no subsystems; reactions are grouped by the KEGG pathway of their KEGG reaction, so a group may be only a fragment of its pathway. Arrows are two-way because the pipeline did not curate directions.

reaction | equation | compartment | EC | gene rule | PMID
MNXR55401_i: protoheme ferro-lyase (protoporphyrin-forming) | 2 H(+) + heme b <=> Fe(2+) + Protoporphyrin | intracellular | 4.99.1.1 | BN197_4921 or MetaCyc_GJU4_515_MONOMER | -
MNXR56673_i: protoporphyrinogen-IX:oxygen oxidoreductase | 3 hydrogen peroxide + Protoporphyrin <=> protoporphyrinogen(2-) + 3 dioxygen | intracellular | 1.3.3.4 | BN197_7551 or MetaCyc_GJU4_790_MONOMER | -
MNXR1272_i: Coproporphyrinogen:oxygen oxidoreductase(decarboxylating) | 2 H(+) + dioxygen + coproporphyrinogen III(4-) <=> 2 CO(2) + 2 H2O + protoporphyrinogen(2-) | intracellular | 1.3.3.3 | BN197_0531 or BN197_7561 or MetaCyc_GJU4_791_MONOMER | -
MNXR1273_i: coproporphyrinogen-III:S-adenosyl-L-methionine oxidoreductase(decarboxylating) | 2 CO(2) + 2 5'-deoxyadenosine + protoporphyrinogen(2-) + 2 L-methionine zwitterion <=> 2 S-adenosyl-L-methionine + coproporphyrinogen III(4-) | intracellular | 1.3.99.22 | BN197_0531 or BN197_7561 or MetaCyc_GJU4_55_MONOMER | -
MNXR5288_i: Uroporphyrinogen-III carboxy-lyase | 4 H(+) + uroporphyrinogen III(8-) <=> 4 CO(2) + coproporphyrinogen III(4-) | intracellular | 4.1.1.37 | BN197_7571 or MetaCyc_GJU4_792_MONOMER | -
MNXR5289_i: Uroporphyrinogen I carboxy-lyase | 4 H(+) + uroporphyrinogen I <=> 4 CO(2) + coproporphyrinogen I | intracellular | 4.1.1.37 | BN197_7571 or MetaCyc_GJU4_792_MONOMER | -
MNXR61165_i: protoporphyrinogen IX:menaquinone oxidoreductase | Protoporphyrin + 3 Menaquinol <=> protoporphyrinogen(2-) + 3 Menaquinone | intracellular | 1.3.5.3 | BN197_7551 | -
MNXR5287_i: Hydroxymethylbilane hydro-lyase(cyclizing) | H2O + uroporphyrinogen III(8-) <=> preuroporphyrinogen(8-) | intracellular | 4.2.1.75 | BN197_4391 | -
MNXR2980_i: porphobilinogen:(4-[2-carboxyethyl]-3-[carboxymethyl]pyrrol-2-yl)methyltransferase (hydrolysing) | H2O + 4 porphobilinogen(1-) <=> 4 NH4(+) + preuroporphyrinogen(8-) | intracellular | 2.5.1.61, 4.2.1.24, 4.3.1.8 | BN197_2991 | -
MNXR4380_i: 5-aminolevulinate hydro-lyase (adding 5-aminolevulinate and cyclizing; porphobilinogen-forming) | H(+) + 2 H2O + porphobilinogen(1-) <=> 2 5-aminolevulinate | intracellular | 4.2.1.24 | BN197_6421 or MetaCyc_GJU4_667_MONOMER | -
MNXR2422_i: (S)-4-Amino-5-oxopentanoate 4,5-aminomutase | 5-aminolevulinate <=> (S)-4-amino-5-oxopentanoic acid zwitterion | intracellular | 5.4.3.8 | BN197_2091 or MetaCyc_GJU4_221_MONOMER | -
MNXR48203_i: L-glutamate-semialdehyde: NADP+ oxidoreductase(L-glutamyl-tRNA(Glu)-forming) | H(+) + NADPH + L-glutamyl-tRNA(Glu) <=> (S)-4-amino-5-oxopentanoic acid zwitterion + NADP(+) + tRNA(Glu) | intracellular | 1.2.1.70 | BN197_6721 or MetaCyc_GJU4_699_MONOMER | -
MNXR48752_i: L-glutamate:tRNA(Glu) ligase (AMP-forming) | ATP + L-glutamate + tRNA(Glu) <=> diphosphate(3-) + AMP + L-glutamyl-tRNA(Glu) | intracellular | 6.1.1.17, 6.1.1.24 | BN197_4521 or MetaCyc_GJU4_472_MONOMER | -